Sulfur relay system - Streptococcus equi subsp. zooepidemicus MGCS10565
KEGG pathway sez04122
Organism: Streptococcus equi subsp. zooepidemicus MGCS10565 (Prokaryotes > Bacteria > Bacilli > Streptococcus)
Derived from the reference map by orthology, which does not show that the pathway is active here.
Class: Genetic Information Processing > Folding, sorting and degradation

Interactions and regulation (reference wiring, genes placed by orthology)
  iscS activates thiI.

Genes
  iscS (Sez_0869): cysteine desulfurase IscS [K04487; EC 2.8.1.7]
  iscS (Sez_1048): probable cysteine desulfurase IscS [K04487; EC 2.8.1.7]
  trmU (Sez_1931): tRNA (5-methylaminomethyl-2-thiouridylate)-methyltransferase TrmU [K00566; EC 2.8.1.13]
  thiI (Sez_0870): thiamine biosynthesis protein ThiI [K03151; EC 2.8.1.4]
